Arachidonic acid metabolism in Yarrowia lipolytica CLIB122
Subsystem of blankName (SysBioChalmers/Yarrowia_Multifactor), a genome-scale metabolic model of Yarrowia lipolytica CLIB122. It holds 12 reactions and 1 gene.

- H2O + leukotriene A4 -> (5S,6S)-di-HETE in the cytoplasm. leukotriene A4 hydrolase, encoded by YALI0F00396g.
- (5S,6S)-di-HETE -> H2O + leukotriene A4 in the cytoplasm. leukotriene A4 hydrolase (reversible), encoded by YALI0F00396g.
- H2O + leukotriene A4 -> Delta(6)-trans,Delta(8)-cis-leukotriene B4 in the cytoplasm. leukotriene A4 hydrolase, encoded by YALI0F00396g.
- Delta(6)-trans,Delta(8)-cis-leukotriene B4 -> H2O + leukotriene A4 in the cytoplasm. leukotriene A4 hydrolase (reversible), encoded by YALI0F00396g.
- H2O + leukotriene A4 -> leukotriene B4 in the cytoplasm. leukotriene A4 hydrolase, encoded by YALI0F00396g.
- leukotriene B4 -> H2O + leukotriene A4 in the cytoplasm. leukotriene A4 hydrolase (reversible), encoded by YALI0F00396g.
- H2O + leukotriene A4 -> (5S,6S)-di-HETE in the nucleus. leukotriene A4 hydrolase, encoded by YALI0F00396g.
- (5S,6S)-di-HETE -> H2O + leukotriene A4 in the nucleus. leukotriene A4 hydrolase (reversible), encoded by YALI0F00396g.
- H2O + leukotriene A4 -> Delta(6)-trans,Delta(8)-cis-leukotriene B4 in the nucleus. leukotriene A4 hydrolase, encoded by YALI0F00396g.
- Delta(6)-trans,Delta(8)-cis-leukotriene B4 -> H2O + leukotriene A4 in the nucleus. leukotriene A4 hydrolase (reversible), encoded by YALI0F00396g.
- H2O + leukotriene A4 -> leukotriene B4 in the nucleus. leukotriene A4 hydrolase, encoded by YALI0F00396g.
- leukotriene B4 -> H2O + leukotriene A4 in the nucleus. leukotriene A4 hydrolase (reversible), encoded by YALI0F00396g.